One subsystem of Shigella flexneri 2a str. 2457T (cnapy-org/metabolic-pathway-maps), a genome-scale metabolic model of Shigella flexneri 2a str. 2457T: 151 reactions and 126 genes.

1. Arabinose-5-phosphate isomerase, EC 5.3.1.13
   D-Ribulose 5-phosphate <-> D-Arabinose 5-phosphate  (cytosol)
   Genes: yrbH [S3455] or gutQ [S2922]

2. Alpha-amylase
   1,4-alpha-D-glucan -> Maltohexaose  (cytosol)
   Genes: amyA [S2066]

3. Amylomaltase (maltohexaose), EC 2.4.1.25
   Maltose + Maltohexaose -> D-Glucose + Maltoheptaose  (cytosol)
   Genes: malQ [S4326]

4. D-glucose O-acetyltransferase, EC 2.3.1.79
   Acetyl-CoA + D-Glucose <-> 6-Acetyl-D-glucose + CoA  (cytosol)
   Genes: maa

5. Maltodextrin glucosidase (maltoheptaose), EC 3.2.1.20
   H2O + Maltoheptaose -> D-Glucose + Maltohexaose  (cytosol)
   Genes: malZ [S0348]

6. Maltodextrin glucosidase (maltohexaose), EC 3.2.1.20
   H2O + Maltohexaose -> D-Glucose + Maltopentaose  (cytosol)
   Genes: malZ [S0348]

7. Amylomaltase (maltopentaose), EC 2.4.1.25
   Maltose + Maltopentaose -> D-Glucose + Maltohexaose  (cytosol)
   Genes: malQ [S4326]

8. Maltodextrin phosphorylase (maltohexaose), EC 2.4.1.1
   Maltohexaose + Phosphate <-> D-Glucose 1-phosphate + Maltopentaose  (cytosol)
   Genes: malP [S4325]

9. Maltodextrin phosphorylase (maltopentaose), EC 2.4.1.1
   Maltopentaose + Phosphate <-> D-Glucose 1-phosphate + Maltotetraose  (cytosol)
   Genes: malP [S4325]

10. Maltodextrin phosphorylase (maltoheptaose), EC 2.4.1.1
   Maltoheptaose + Phosphate <-> D-Glucose 1-phosphate + Maltohexaose  (cytosol)
   Genes: malP [S4325]

11. Phosphoglucomutase, EC 5.4.2.2, 5.4.2.5, 5.4.2.8
   D-Glucose 1-phosphate <-> D-Glucose 6-phosphate  (cytosol)
   Genes: yqaB [S2904] or pgm [S0616]

12. Fructoselysine phosphate deglycase
   Fructoselysine Phosphate + H2O <-> D-Glucose 6-phosphate + L-Lysine  (cytosol)
   Genes: yhfN [S4373]

13. UDPglucose--hexose-1-phosphate uridylyltransferase, EC 2.7.7.12
   Alpha-D-Galactose 1-phosphate + UDPglucose <-> D-Glucose 1-phosphate + UDPgalactose  (cytosol)
   Genes: galT [S0554]

14. UDPglucose 4-epimerase, EC 5.1.3.2
   UDPglucose <-> UDPgalactose  (cytosol)
   Genes: galE [S0553]

15. Amylomaltase (maltotetraose), EC 2.4.1.25
   Maltose + Maltotetraose -> D-Glucose + Maltopentaose  (cytosol)
   Genes: malQ [S4326]

16. Maltodextrin glucosidase (maltopentaose), EC 3.2.1.20, 3.2.1.74
   H2O + Maltopentaose -> D-Glucose + Maltotetraose  (cytosol)
   Genes: malZ [S0348]

17. Maltodextrin glucosidase (maltotetraose)
   H2O + Maltotetraose -> D-Glucose + Maltotriose  (cytosol)
   Genes: malZ [S0348]

18. Amylomaltase (maltotriose), EC 2.4.1.25
   Maltose + Maltotriose -> D-Glucose + Maltotetraose  (cytosol)
   Genes: malQ [S4326]

19. Maltodextrin glucosidase (maltotriose), EC 3.2.1.20
   H2O + Maltotriose -> D-Glucose + Maltose  (cytosol)
   Genes: malZ [S0348]

20. Maltose O-acetyltransferase, EC 2.3.1.79
   Acetyl-CoA + Maltose <-> Acetyl-maltose + CoA  (cytosol)
   Genes: maa

21. Alpha-amylase (periplasm)
   1,4-alpha-D-glucan -> Maltohexaose  (periplasm)
   Genes: malS [S4154]

22. Arbutin 6-phosphate glucohydrolase, EC 3.2.1.86
   Arbutin 6-phosphate + H2O -> D-Glucose 6-phosphate + Hydroquinone  (cytosol)
   Genes: bglA [S3086]

23. N-acetylmuramate 6-phosphate hydrolase, EC 4.2.1.126
   N-acetylmuramate 6-phosphate + H2O -> N-Acetyl-D-glucosamine 6-phosphate + D-Lactate  (cytosol)
   Genes: yfeU [S2629]

24. N-acetylglucosamine-6-phosphate deacetylase, EC 3.5.1.25
   N-Acetyl-D-glucosamine 6-phosphate + H2O -> Acetate + D-Glucosamine 6-phosphate  (cytosol)
   Genes: nagA [S0627]

25. Glucosamine-6-phosphate deaminase, EC 3.5.99.6
   D-Glucosamine 6-phosphate + H2O -> D-Fructose 6-phosphate + Ammonium  (cytosol)
   Genes: nagB [S0626]

26. D-fructose 6-phosphate phosphatase
   D-Fructose 6-phosphate + H2O -> D-Fructose + Phosphate  (cytosol)
   Genes: S0815

27. Hexokinase (D-fructose:ATP), EC 2.7.1.1, 2.7.1.4
   ATP + D-Fructose -> ADP + D-Fructose 6-phosphate + H+  (cytosol)
   Genes: yajF [S0338]

28. Mannitol-1-phosphate 5-dehydrogenase, EC 1.1.1.17
   D-Mannitol 1-phosphate + NAD+ <-> D-Fructose 6-phosphate + H+ + NADH  (cytosol)
   Genes: mtlD [S4134]

29. Mannose-6-phosphate isomerase, EC 5.3.1.8
   D-Mannose 6-phosphate <-> D-Fructose 6-phosphate  (cytosol)
   Genes: manA [S1767]

30. Sorbitol-6-phosphate dehydrogenase, EC 1.1.1.140
   NAD+ + D-Sorbitol 6-phosphate <-> D-Fructose 6-phosphate + H+ + NADH  (cytosol)
   Genes: srlD [S2919]

31. N-acetylmannosamine 6-phosphate epimerase, EC 5.1.3.9
   N-Acetyl-D-mannosamine 6-phosphate <-> N-Acetyl-D-glucosamine 6-phosphate  (cytosol)
   Genes: yhcJ [S3476]

32. N-Acetylneuraminate lyase, EC 4.1.3.3
   N-Acetylneuraminate -> N-Acetyl-D-mannosamine + Pyruvate  (cytosol)
   Genes: nanA [S3478]

33. N-acetyl-D-mannosamine kinase, EC 2.7.1.60
   N-Acetyl-D-mannosamine + ATP -> N-Acetyl-D-mannosamine 6-phosphate + ADP + H+  (cytosol)
   Genes: yhcI [S3475]

34. Adenosine hydrolase, EC 3.2.2.1, 3.2.2.7, 3.2.2.8
   Adenosine + H2O -> Adenine + D-Ribose  (cytosol)
   Genes: yaaF [S0029]

35. Ribokinase, EC 2.7.1.15
   ATP + D-Ribose -> ADP + H+ + Alpha-D-Ribose 5-phosphate  (cytosol)
   Genes: rbsK [S3932]

36. Phosphopentomutase, EC 5.4.2, 5.4.2.2, 5.4.2.7
   Alpha-D-Ribose 1-phosphate <-> Alpha-D-Ribose 5-phosphate  (cytosol)
   Genes: yhfW [S4364] or deoB [S4686]

37. Ribose 5-phosphate phosphatase
   H2O + Alpha-D-Ribose 5-phosphate -> Phosphate + D-Ribose  (cytosol)
   Genes: S0815

38. Aldehyde dehydrogenase (propanal, NADP)
   H2O + NADP+ + Propanal -> 2 H+ + NADPH + Propionate (n-C3:0)  (cytosol)
   Genes: aldB [S4142]

39. Propionate kinase, EC 2.7.2.15
   ADP + Propanoyl phosphate <-> ATP + Propionate (n-C3:0)  (cytosol)
   Genes: tdcD [S3367]

40. Aldehyde dehydrogenase (butanal, NAD)
   Butanal + H2O + NAD+ -> Butyrate (n-C4:0) + 2 H+ + NADH  (cytosol)

41. Allantoate amidohydrolase, EC 3.5.3.9
   Allantoate + 2 H2O + 2 H+ -> CO2 + 2 Ammonium + (-)-Ureidoglycolate  (cytosol)
   Genes: ylbB [S0458]

42. Altronate hydrolase, EC 4.2.1.7
   D-Altronate -> 2-Dehydro-3-deoxy-D-gluconate + H2O  (cytosol)
   Genes: uxaA [S3338]

43. 2-dehydro-3-deoxygluconokinase, EC 2.7.1.178, 2.7.1.45
   2-Dehydro-3-deoxy-D-gluconate + ATP -> 2-Dehydro-3-deoxy-D-gluconate 6-phosphate + ADP + H+  (cytosol)
   Genes: kdgK [S4209]

44. L-arabinose isomerase, EC 5.3.1.4, 5.3.1.5
   L-Arabinose <-> L-Ribulose  (cytosol)
   Genes: araA [S0059]

45. L-ribulokinase (L-ribulose), EC 2.7.1.16
   ATP + L-Ribulose -> ADP + H+ + L-Ribulose 5-phosphate  (cytosol)
   Genes: araB [S0060]

46. L-ribulose-phosphate 4-epimerase, EC 5.1.3.4
   L-Ribulose 5-phosphate <-> D-Xylulose 5-phosphate  (cytosol)
   Genes: sgaE [S4623] or araD [S0058]

47. L-ascorbate 6-phosphate lactonase, EC 3.1.1, 3.1.1.-
   L-ascorbate-6-phosphate + H2O -> 3-keto-L-gulonate-6-phosphate + H+  (cytosol)
   Genes: yjfR [S4617]

48. 3-keto-L-gulonate 6-phosphate decarboxylase, EC 4.1.1.85
   3-keto-L-gulonate-6-phosphate + H+ -> CO2 + L-Xylulose 5-phosphate  (cytosol)
   Genes: sgaH [S4621]

49. L-xylulose 5-phosphate 3-epimerase, EC 5.-.-.-, 5.1.3.22
   L-Xylulose 5-phosphate -> L-Ribulose 5-phosphate  (cytosol)
   Genes: sgaU [S4622]

50. Cytidine hydrolase, EC 3.2.2.3, 3.2.2.8
   Cytidine + H2O -> Cytosine + D-Ribose  (cytosol)
   Genes: ybeK [S0652] or yeiK [S2376] or yaaF [S0029]

51. Diacetylchitobiose-6-phosphate hydrolase
   Diacetylchitobiose-6-phosphate + H2O -> N-Acetyl-D-glucosamine 6-phosphate + N-Acetyl-D-glucosamine  (cytosol)
   Genes: celF [S1611]

52. Dihydroxyacetone phosphotransferase, EC 2.7.1.121
   Dihydroxyacetone + Phosphoenolpyruvate -> Dihydroxyacetone phosphate + Pyruvate  (cytosol)
   Genes: ptsH [S2616] and S1286 and S1287 and ycgC [S1285] and ptsI [S2617]

53. L-fuculose 1-phosphate aldolase, EC 4.1.2.17
   L-Fuculose 1-phosphate <-> Dihydroxyacetone phosphate + L-Lactaldehyde  (cytosol)
   Genes: fucA [S3009]

54. Glycerol-3-phosphate dehydrogenase (NADP), EC 1.1.1.94
   Glycerol 3-phosphate + NADP+ <-> Dihydroxyacetone phosphate + H+ + NADPH  (cytosol)
   Genes: gpsA [S4121]

55. Rhamnulose-1-phosphate aldolase, EC 4.1.2.19
   L-Rhamnulose 1-phosphate <-> Dihydroxyacetone phosphate + L-Lactaldehyde  (cytosol)
   Genes: rhaD [S3769]

56. Tagatose-bisphosphate aldolase, EC 4.1.2.40
   D-Tagatose 1,6-biphosphate <-> Dihydroxyacetone phosphate + Glyceraldehyde 3-phosphate  (cytosol)
   Genes: gatZ [S2283] and gatY [S2284]

57. Lactaldehyde dehydrogenase, EC 1.2.1.22
   H2O + L-Lactaldehyde + NAD+ -> 2 H+ + L-Lactate + NADH  (cytosol)
   Genes: aldA [S1475]

58. Lacaldehyde reductase (S-propane-1,2-diol forming), EC 1.1.1.77
   H+ + L-Lactaldehyde + NADH <-> (S)-Propane-1,2-diol + NAD+  (cytosol)
   Genes: fucO [S3008]

59. 2,3-dihydroxycinnamate dehydrogenase, EC 1.3.1.87
   Cis-3-(3-carboxyethenyl)-3,5-cyclohexadiene-1,2-diol + NAD+ -> 2,3-dihydroxicinnamic acid + H+ + NADH  (cytosol)
   Genes: hcaB [S2760]

60. 2,3-dihydroxyphenylpropionate dehydrogenase, EC 1.3.1.87
   Cis-3-(3-carboxyethyl)-3,5-cyclohexadiene-1,2-diol + NAD+ -> 3-(2,3-Dihydroxyphenyl)propanoate + H+ + NADH  (cytosol)
   Genes: hcaB [S2760]

61. Dihydropteridine reductase, EC 1.5.1.34
   6,7-Dihydropteridine + 3 H+ + NADPH -> NADP+ + 5,6,7,8-tetrahydropteridine  (cytosol)
   Genes: nfnB [S0493] Closed in the default model.

62. Dihydropteridine reductase (NADH), EC 1.5.1.34
   6,7-Dihydropteridine + 3 H+ + NADH -> NAD+ + 5,6,7,8-tetrahydropteridine  (cytosol)
   Genes: nfnB [S0493] Closed in the default model.

63. 2,5-diketo-D-gluconate reductase
   2,5-diketo-D-gluconate + H+ + NADPH -> 2-Dehydro-L-gulonate + NADP+  (cytosol)
   Genes: yafB [S0200] or yqhE [S3260]

64. 2-Dehydro-L-gulonate reductase to gluconate (NADH)
   2-Dehydro-L-gulonate + H+ + NADH -> D-Gluconate + NAD+  (cytosol)
   Genes: yiaE [S4182]

65. Gluconokinase, EC 2.7.1.12
   ATP + D-Gluconate -> 6-Phospho-D-gluconate + ADP + H+  (cytosol)
   Genes: gntK [S4303]

66. 2-Dehydro-L-gulonate reductase to gluconate (NADPH)
   2-Dehydro-L-gulonate + H+ + NADPH -> D-Gluconate + NADP+  (cytosol)
   Genes: yiaE [S4182]

67. 2-dehydro-L-gulonate reductase (NADH)
   2-Dehydro-L-gulonate + H+ + NADH -> L-Idonate + NAD+  (cytosol)
   Genes: yiaE [S4182]

68. 2-dehydro-L-gulonate reductase (NADPH)
   2-Dehydro-L-gulonate + H+ + NADPH -> L-Idonate + NADP+  (cytosol)
   Genes: yiaE [S4182]

69. 2,5-diketo-D-gluconate reductase (NADH)
   2,5-diketo-D-gluconate + H+ + NADH -> 5-Dehydro-D-gluconate + NAD+  (cytosol)
   Genes: yiaE [S4182]

70. 2,5-diketo-D-gluconate reductase (NADPH), EC 1.1.1, 1.1.1.215
   2,5-diketo-D-gluconate + H+ + NADPH -> 5-Dehydro-D-gluconate + NADP+  (cytosol)
   Genes: yiaE [S4182]

71. 2,3 dioxo-L-gulonate reductase, EC 1.1.1.130
   2,3-Dioxo-L-gulonate + H+ + NADH -> 3-Dehydro-L-gulonate + NAD+  (cytosol)
   Genes: yiaK [S4150]

72. D(-)-tartrate dehydratase, EC 4.2.1.81
   D-tartrate -> H2O + Oxaloacetate  (cytosol)
   Genes: fumA [S1766]

73. L-fucose isomerase, EC 5.3.1.3
   L-Fucose <-> L-fuculose  (cytosol)
   Genes: fucI [S3011]

74. Fructose-1-phosphate kinase, EC 2.7.1.56
   ATP + D-Fructose 1-phosphate -> ADP + D-Fructose 1,6-bisphosphate + H+  (cytosol)
   Genes: fruK [S2382]

75. Fructoselysine 3-epimerase
   Psicoselysine <-> Fructoselysine  (cytosol)
   Genes: yhfP [S4371]

76. Fructoselysine Kinase
   ATP + Fructoselysine -> ADP + Fructoselysine Phosphate + H+  (cytosol)
   Genes: yhfQ [S4370]

77. Glycerol-2-phosphate phosphatase, EC 3.1.3.19
   Glycerol 2-phosphate + H2O -> Glycerol + Phosphate  (cytosol)
   Genes: suhB [S2752]

78. Glycerol kinase, EC 2.7.1.30
   ATP + Glycerol -> ADP + Glycerol 3-phosphate + H+  (cytosol)
   Genes: glpK [S3743]

79. Glycerol-3-phosphatase, EC 3.1.3.2, 3.1.3.21
   Glycerol 3-phosphate + H2O -> Glycerol + Phosphate  (cytosol)
   Genes: S0815

80. Glycerol 2-phosphate phosphatase (periplasmic), EC 3.1.3.19
   Glycerol 2-phosphate + H2O -> Glycerol + Phosphate  (periplasm)
   Genes: aphA [S3580]

81. Galactarate dehydratase, EC 4.2.1.42
   D-Galactarate -> 5-Dehydro-4-deoxy-D-glucarate + H2O  (cytosol)
   Genes: yhaG [S3380]

82. 5-dehydro-4-deoxyglucarate aldolase, EC 4.1.2.20
   5-Dehydro-4-deoxy-D-glucarate -> 2-Hydroxy-3-oxopropanoate + Pyruvate  (cytosol)
   Genes: garL

83. Hydroxypyruvate isomerase, EC 5.3.1.22
   Hydroxypyruvate <-> 2-Hydroxy-3-oxopropanoate  (cytosol)
   Genes: gip [S0454]

84. Tartronate semialdehyde reductase, EC 1.1.1, 1.1.1.60
   2-Hydroxy-3-oxopropanoate + H+ + NADH <-> (R)-Glycerate + NAD+  (cytosol)
   Genes: yhaE [S3377]

85. Galactonate dehydratase, EC 4.2.1.140, 4.2.1.6
   D-Galactonate -> 2-Dehydro-3-deoxy-D-galactonate + H2O  (cytosol)
   Genes: dgoD

86. 2-dehydro-3-deoxygalactonokinase, EC 2.7.1.178, 2.7.1.58
   2-Dehydro-3-deoxy-D-galactonate + ATP -> 2-Dehydro-3-deoxy-D-galactonate 6-phosphate + ADP + H+  (cytosol)
   Genes: dgoK [S4000]

87. Aldose-1-epimerase, EC 5.1.3.3
   Beta D-Galactose -> D-Galactose  (periplasm)
   Genes: galM [S0556]

88. A-galactosidase (melibiose), EC 3.2.1.22
   H2O + Melibiose -> D-Galactose + D-Glucose  (cytosol)
   Genes: melA [S3626]

89. Galactokinase, EC 2.7.1.6
   ATP + D-Galactose <-> ADP + Alpha-D-Galactose 1-phosphate + H+  (cytosol)
   Genes: wcaK [S2231] or galK [S0555]

90. Glucarate dehydratase, EC 4.2.1.40
   D-Glucarate -> 5-Dehydro-4-deoxy-D-glucarate + H2O  (cytosol)
   Genes: ygcY [S2995] or ygcX [S2994]

91. Galactitol-1-phosphate dehydrogenase, EC 1.1.1.251, 1.1.1.
   Galactitol 1-phosphate + NAD+ <-> H+ + NADH + D-Tagatose 6-phosphate  (cytosol)
   Genes: gatD [S2277]

92. Phosphofructokinase, EC 2.7.1.11, 2.7.1.144, 2.7.1.56
   ATP + D-Tagatose 6-phosphate -> ADP + H+ + D-Tagatose 1,6-biphosphate  (cytosol)
   Genes: pfkA [S3753]

93. Glucuronate isomerase (D-glucuronate), EC 5.3.1.12
   D-Glucuronate <-> D-Fructuronate  (cytosol)
   Genes: uxaC [S3339]

94. Mannonate oxidoreductase, EC 1.1.1.57
   D-Mannonate + NAD+ <-> D-Fructuronate + H+ + NADH  (cytosol)
   Genes: uxuB [S4453]

95. Glucuronate isomerase (D-galacturonate), EC 5.3.1.12
   D-Galacturonate <-> D-Tagaturonate  (cytosol)
   Genes: uxaC [S3339]

96. Tagaturonate reductase, EC 1.1.1.58
   D-Altronate + NAD+ <-> H+ + NADH + D-Tagaturonate  (cytosol)
   Genes: uxaB [S1699]

97. Hydroxypyruvate reductase (NADH), EC 1.1.1.26, 1.1.1.29, 1.1.1.81
   H+ + Hydroxypyruvate + NADH -> (R)-Glycerate + NAD+  (cytosol)
   Genes: ghrA or yiaE [S4182]

98. Hydroxypyruvate reductase (NADPH), EC 1.1.1, 1.1.1.79, 1.1.1.81
   H+ + Hydroxypyruvate + NADPH -> (R)-Glycerate + NADP+  (cytosol)
   Genes: ghrA or yiaE [S4182]

99. B-galactosidase, EC 3.2.1.108, 3.2.1.23
   H2O + Lactose -> D-Galactose + D-Glucose  (periplasm)
   Genes: bglX [S2346]

100. Lyxose isomerase, EC 5.3.1.-
   L-Lyxose -> L-Xylulose  (cytosol)
   Genes: rhaA [S3768]

101. L-xylulokinase, EC 2.7.1.53
   ATP + L-Xylulose -> ADP + H+ + L-Xylulose 5-phosphate  (cytosol)
   Genes: araB [S0060]

102. 2-O-alpha-mannosyl-6-phosphate-D-glycerate hydrolase, EC 3.2.1.170
   H2O + 2(alpha-D-Mannosyl-6-phosphate)-D-glycerate -> (R)-Glycerate + D-Mannose 6-phosphate  (cytosol)
   Genes: ybgG [S0578]

103. Mannose 6-phosphate phosphatase
   H2O + D-Mannose 6-phosphate -> D-Mannose + Phosphate  (cytosol)
   Genes: S0815

104. Hexokinase (D-mannose:ATP), EC 2.7.1.1, 2.7.1.7
   ATP + D-Mannose -> ADP + H+ + D-Mannose 6-phosphate  (cytosol)

105. Phosphomannomutase, EC 5.4.2.8
   D-Mannose 1-phosphate <-> D-Mannose 6-phosphate  (cytosol)
   Genes: cpsG [S2234]

106. 2-methylisocitrate dehydratase, EC 4.2.1.99
   Cis-2-Methylaconitate + H2O <-> Methylisocitrate  (cytosol)
   Genes: acnB [S0117]

107. D-mannonate hydrolyase, EC 4.2.1.8
   D-Mannonate -> 2-Dehydro-3-deoxy-D-gluconate + H2O  (cytosol)
   Genes: uxuA [S4454]

108. 2-Oxobutanoate formate lyase, EC 2.3.1, 2.3.1.54
   2-Oxobutanoate + CoA -> Formate + Propanoyl-CoA  (cytosol)
   Genes: (pflA [S0961] and pflB [S0962]) or (pflB [S0962] and pflA [S0961] and yfiD [S2814]) or (pflA [S0961] and tdcE [S3366])

109. Formyl-CoA Transferase, EC 2.8.3.16
   Formyl-CoA + Oxalate <-> Formate + Oxalyl-CoA  (cytosol)
   Genes: S2578

110. Oxalyl-CoA decarboxylase, EC 4.1.1.8
   H+ + Oxalyl-CoA -> CO2 + Formyl-CoA  (cytosol)
   Genes: S2577

111. Propanoyl-CoA: succinate CoA-transferase, EC 2.8.3.1
   Propanoyl-CoA + Succinate -> Propionate (n-C3:0) + Succinyl-CoA  (cytosol)
   Genes: scpC

112. Methylmalonyl-CoA mutase
   Succinyl-CoA -> (S)-Methylmalonyl-CoA  (cytosol)
   Genes: sbm [S3102]

113. Methylmalonyl-CoA decarboxylase, EC 4.1.1.41, 4.1.1.9
   H+ + (S)-Methylmalonyl-CoA -> CO2 + Propanoyl-CoA  (cytosol)
   Genes: ygfG [S3104]

114. Phosphate acetyltransferase, EC 2.3.1.222, 2.3.1.8
   Phosphate + Propanoyl-CoA -> CoA + Propanoyl phosphate  (cytosol)
   Genes: pta [S2508]

115. Methylmalonyl-CoA mutase, EC 5.4.99.2
   Succinyl-CoA -> (R)-Methylmalonyl-CoA  (cytosol)
   Genes: sbm [S3102]

116. Phosphoglycolate phosphatase, EC 3.1.3.18
   2-Phosphoglycolate + H2O -> Glycolate + Phosphate  (cytosol)
   Genes: gph [S4359]

117. Phytase (periplasm)
   6 H2O + Myo-Inositol hexakisphosphate -> Myo-Inositol + 6 Phosphate  (periplasm)
   Genes: appA [S1048]

118. Phosphopentomutase 2 (deoxyribose), EC 5.4.2.7
   2-Deoxy-D-ribose 1-phosphate <-> 2-Deoxy-D-ribose 5-phosphate  (cytosol)
   Genes: deoB [S4686]

119. Deoxyribose-phosphate aldolase, EC 4.1.2.4
   2-Deoxy-D-ribose 5-phosphate -> Acetaldehyde + Glyceraldehyde 3-phosphate  (cytosol)
   Genes: deoC [S4684]

120. Aldehyde dehydrogenase (acetaldehyde, NAD), EC 1.2.1.3, 1.2.1.5
   Acetaldehyde + H2O + NAD+ -> Acetate + 2 H+ + NADH  (cytosol)
   Genes: aldH [S1387]

121. Aldehyde dehydrogenase (acetaldehyde, NADP), EC 1.2.1.-, 1.2.1.4, 1.2.1.5
   Acetaldehyde + H2O + NADP+ -> Acetate + 2 H+ + NADPH  (cytosol)
   Genes: aldB [S4142]

122. Ribose 1-phosphokinase
   ATP + Alpha-D-Ribose 1-phosphate -> ADP + H+ + D-Ribose 1,5-bisphosphate  (cytosol)

123. Ribose 5-phosphate phosphatase
   H2O + Alpha-D-Ribose 5-phosphate -> Phosphate + D-Ribose  (periplasm)
   Genes: aphA [S3580]

124. L-rhamnose isomerase, EC 5.3.1.14
   L-Rhamnose <-> L-Rhamnulose  (cytosol)
   Genes: rhaA [S3768]

125. Rhamnulokinase, EC 2.7.1.5
   ATP + L-Rhamnulose -> ADP + H+ + L-Rhamnulose 1-phosphate  (cytosol)
   Genes: rhaB [S3767]

126. L(+)-tartrate dehydratase, EC 4.2.1.32
   L-tartrate -> H2O + Oxaloacetate  (cytosol)
   Genes: ttdA [S3307] and ttdB [S3308]

127. Taurine dioxygenase, EC 1.14.11.17
   2-Oxoglutarate + O2 + Taurine -> Aminoacetaldehyde + CO2 + H+ + Sulfite + Succinate  (cytosol)
   Genes: tauD [S0271]

128. Trehalose-6-phosphate hydrolase, EC 3.2.1.122, 3.2.1.93
   H2O + Alpha,alpha'-Trehalose 6-phosphate -> D-Glucose 6-phosphate + D-Glucose  (cytosol)
   Genes: treC [S4513]

129. Trehalose-phosphatase, EC 3.1.3.12
   H2O + Alpha,alpha'-Trehalose 6-phosphate -> Phosphate + Trehalose  (cytosol)
   Genes: otsB [S2036]

130. Alpha,alpha-trehalase, EC 3.2.1.28
   H2O + Trehalose -> 2 D-Glucose  (cytosol)
   Genes: treF [S4217]

131. Alpha,alpha-trehalase (periplasm), EC 3.2.1.28
   H2O + Trehalose -> 2 D-Glucose  (periplasm)
   Genes: treA [S1284]

132. UDP-N-acetyl-D-galactosamine pyrophosphohydrolase (periplasm), EC 3.6.1.45
   H2O + UDP-N-acetyl-D-galactosamine -> N-Acetyl-D-galactosamine 1-phosphate + 2 H+ + UMP  (periplasm)
   Genes: ushA [S0432]

133. N-acetyl-D-galactosamine 1-phosphatase (periplasm), EC 3.1.3.10
   N-Acetyl-D-galactosamine 1-phosphate + H2O -> N-Acetyl-D-galactosamine + Phosphate  (periplasm)

134. UDP-N-acetyl-D-glucosamine pyrophosphohydrolase (periplasm), EC 3.6.1.45
   H2O + UDP-N-acetyl-D-glucosamine -> N-Acetyl-D-glucosamine 1-phosphate + 2 H+ + UMP  (periplasm)
   Genes: ushA [S0432]

135. N-acetyl-D-glucosamine 1-phosphatase (periplasm), EC 3.1.3.10
   N-Acetyl-D-glucosamine 1-phosphate + H2O -> N-Acetyl-D-glucosamine + Phosphate  (periplasm)

136. UDPgalactose pyrophosphohydrolase, EC 3.6.1.45
   H2O + UDPgalactose -> Alpha-D-Galactose 1-phosphate + 2 H+ + UMP  (periplasm)
   Genes: ushA [S0432]

137. D-galactose 1-phosphatase, EC 3.1.3.94
   Alpha-D-Galactose 1-phosphate + H2O -> D-Galactose + Phosphate  (periplasm)
   Genes: agp [S1075]

138. UDPglucose pyrophosphohydrolase, EC 3.6.1.45, 3.6.1.8, 3.6.1.9
   H2O + UDPglucose -> D-Glucose 1-phosphate + 2 H+ + UMP  (periplasm)
   Genes: ushA [S0432]

139. UDP-D-glucuronate pyrophosphohydrolase (periplasm)
   H2O + UDP-D-glucuronate -> D-Glucuronate 1-phosphate + 2 H+ + UMP  (periplasm)
   Genes: ushA [S0432]

140. Glucuronate 1-phosphate phosphatase (periplasm)
   D-Glucuronate 1-phosphate + H2O -> D-Glucuronate + Phosphate  (periplasm)

141. Uridine hydrolase, EC 3.2.2.3
   H2O + Uridine -> D-Ribose + Uracil  (cytosol)
   Genes: ybeK [S0652] or yeiK [S2376] or yaaF [S0029]

142. Xylulokinase, EC 2.7.1.17
   ATP + D-Xylulose -> ADP + H+ + D-Xylulose 5-phosphate  (cytosol)
   Genes: araB [S0060] or xylB [S4161]

143. D Tagatose 1 phosphate kinase
   ATP + D-Tagatose-1-phosphate -> ADP + H+ + D-Tagatose 1,6-biphosphate  (cytosol)
   Genes: pfkB [S1624]

144. Chitobiose-6-phosphate hydrolase
   Chitobiose-6-phosphate + H2O -> N-Acetyl-D-glucosamine 6-phosphate + N-Acetyl-D-glucosamine  (cytosol)
   Genes: celF [S1611] Closed in the default model.

145. 2hh24dd hydratase
   2-Hydroxyhepta-2-4-dienedioate + H2O -> 2,4-Dihydroxyhept-2-enedioate  (cytosol)
   Genes: hpaH [S4650]

146. 2-oxopent-4-enoate hydratase, EC 4.2.1.80
   H2O + 2-Oxopent-4-enoate -> 4-Hydroxy-2-oxopentanoate  (cytosol)
   Genes: hpaH [S4650]

147. Sucrose hydrolyzing enzyme, EC 2.4.1.10, 2.4.1.4, 2.4.1.9
   H2O + Sucrose -> D-Fructose + D-Glucose  (cytosol)
   Genes: S2470

148. Gamma-glutamyl-gamma aminobutyric acid dehydrogenase, EC 1.2.1.-
   Gamma-glutamyl-gamma-butyraldehyde + H2O + NADP+ <-> Gamma-glutamyl-gamma aminobutyric acid + 2 H+ + NADPH  (cytosol)
   Genes: aldH [S1387]

149. Gamma-glutamyl-gamma-aminobutyric acid hydrolase, EC 3.5.1.94
   Gamma-glutamyl-gamma aminobutyric acid + H2O -> 4-Aminobutanoate + L-Glutamate  (cytosol)
   Genes: ycjL [S1385]

150. Gamma glutamyl putrescine synthase, EC 6.3.1.11
   ATP + L-Glutamate + Putrescine -> ADP + Gamma-glutamyl-putrescine + H+ + Phosphate  (cytosol)
   Genes: S1384

151. Gamma glutamyl putrescine oxidase
   Gamma-glutamyl-putrescine + H2O + O2 -> Gamma-glutamyl-gamma-butyraldehyde + Hydrogen peroxide + Ammonium  (cytosol)
   Genes: ordL [S1388]

Genes: yiaE, yrbH, gutQ, amyA, malS, bglA, yfeU, nanA, yaaF, nagA, aldH, aldB, ylbB, uxaA, malQ, yhcJ, yhcI, araA, yjfR, ybeK, yeiK, celF, dgoK, kdgK, ptsH, S1286, S1287, ycgC, ptsI, hcaB, nfnB, yafB, yqhE, yiaK, deoC, fumA, S0815, fucI, fucA, S2578, fruK, yhfN, yhfP, yhfQ, suhB, aphA, gpsA, nagB, agp, yhaG, dgoD, wcaK, galK, galM, melA, ycjL, ordL, S1384, maa, garL, ygcY, ygcX, gatD, glpK, gntK, uxaC, yajF, gip, ghrA, sgaH, bglX, aldA, fucO, rhaA, mtlD, manA, uxuB, ybgG, acnB, malZ, malP, ygfG, sbm, uxuA, pflA, pflB, yfiD, tdcE, S2577, pfkA, gph, yqaB, pgm, appA, cpsG, tdcD, scpC, yhfW, deoB, pta, rbsK, araB, sgaE, araD, rhaB, rhaD, srlD, uxaB, ttdA, ttdB, tauD, gatZ, gatY, treC, otsB, treF, treA, yhaE, ushA, galE, galT, sgaU, xylB, pfkB, hpaH, S2470

Subsystem: Alternate Carbon Metabolism